Glycerolipid metabolism in Fusobacterium hwasookii ChDC F300
Subsystem of 1307444.5 (emmamglass/Bacterial_Pathogens_GENRE_Database), a genome-scale metabolic model of Fusobacterium hwasookii ChDC F300. It holds 8 reactions and 7 genes.
The model file names no subsystems; reactions are grouped by the subsystem or pathway that their identifiers have in BiGG, VMH, KEGG or MetaCyc, so a group may be only a fragment of its pathway.
The model names genes by KEGG entries, such as fhw:RN87_05450. These are probably homologs, not this organism's own genes.

- 1,2-Diacyl-sn-glycerol + H2O <-> Carboxylic acid + Glyceride + H+ in the cytosol. Diacylglycerol Acylhydrolase (EC 3.1.1.3, 3.1.1.79), encoded by fhw:RN87_05450.
- H2O + Glyceride <-> Glycerol + Carboxylic acid + H+ in the cytosol. Monoacylglycerol Acylhydrolase (EC 3.1.1.23, 3.1.1.79), encoded by lst:LSS_18828.
- ATP + Glycerol <-> ADP + H+ + Glycerol-3-phosphate in the cytosol. ATP:glycerol 3-phosphotransferase (EC 2.7.1.30), encoded by fnu:FN1839.
- Glycerol-3-phosphate + Acyl-CoA + H+ <-> 1-Acyl-sn-glycerol 3-phosphate + CoA in the cytosol. acyl-CoA:sn-glycerol-3-phosphate 1-O-acyltransferase (EC 2.3.1.15), encoded by fhw:RN87_11470 or fhw:RN87_05665.
- CoA + 2 H+ + 1,2-diacyl-sn-glycerol 3-phosphate <-> 1-Acyl-sn-glycerol 3-phosphate + Acyl-CoA in the cytosol. Acyl-Coa:1-Acyl-Sn-Glycerol-3-Phosphate 2-O-Acyltransferase (EC 2.3.1.51), no gene assigned.
- Triglyceride + H2O <-> 1,2-Diacyl-sn-glycerol + Fatty acid + H+ in the cytosol. Triacylglycerol acylhydrolase (EC 3.1.1.3), encoded by fhw:RN87_05450.
- ATP + 1,2-Diacyl-sn-glycerol <-> ADP + H+ + 1,2-diacyl-sn-glycerol 3-phosphate in the cytosol. ATP:1,2-diacylglycerol 3-phosphotransferase (EC 2.7.1.107), encoded by apr:Apre_0330.
- H2O + NAD + D-Glyceraldehyde -> NADH + 2 H+ + Glycerate in the cytosol. D-Glyceraldehyde:Nad+ Oxidoreductase (EC 1.2.1.3), encoded by fhw:RN87_05310.